One subsystem of Gut microbiome atlas model msp_0359, a genome-scale metabolic model of Mitsuokella jalaludinii (metagenomic species pangenome msp_0359): 20 reactions.
The model file names no subsystems; reactions are grouped by the subsystem or pathway that their identifiers have in BiGG, VMH, KEGG or MetaCyc, so a group may be only a fragment of its pathway.

- ATP + Oxaloacetate + H+ -> ADP + CO2 + Phosphoenolpyruvate in the cytosol. ATP:oxaloacetate carboxy-lyase (transphosphorylating) (EC 4.1.1.49), no gene assigned.
- ADP + Phosphoenolpyruvate -> ATP + Pyruvate in the cytosol. ATP:pyruvate O2-phosphotransferase (EC 2.7.1.40), no gene assigned.
- Pyruvate + TPP + H+ -> CO2 + 2-Hydroxyethyl-ThPP in the cytosol. pyruvate:thiamin diphosphate acetaldehydetransferase (EC 1.2.4.1, 2.2.1.6, 4.1.1.1), no gene assigned.
- CoA + Pyruvate + 2 Oxidizedferredoxin -> CO2 + Acetyl-CoA + 2 H+ + 2 Reducedferredoxin in the cytosol. pyruvate:ferredoxin 2-oxidoreductase (CoA-acetylating) (EC 1.2.7.1), no gene assigned.
- 2-Phospho-D-glycerate <-> H2O + Phosphoenolpyruvate in the cytosol. 2-Phospho-D-glycerate hydro-lyase (EC 4.2.1.11), no gene assigned.
- NAD + Ethanol <-> NADH + H+ + Acetaldehyde in the cytosol. Ethanol:NAD+ oxidoreductase (EC 1.1.1.1, 1.1.1.71), no gene assigned.
- H2O + NAD + Acetaldehyde -> NADH + Acetate + 2 H+ in the cytosol. Acetaldehyde:NAD+ oxidoreductase (EC 1.2.1.3, 1.2.1.5), no gene assigned.
- Glucose-1-phosphate <-> D-glucose-6-phosphate in the cytosol. alpha-D-Glucose 1-phosphate 1,6-phosphomutase (EC 5.4.2.2, 5.4.2.5), no gene assigned.
- D-glucose-6-phosphate <-> beta-D-Glucose 6-phosphate in the cytosol. alpha-D-Glucose 6-phosphate ketol-isomerase (EC 5.1.3.15, 5.3.1.9), no gene assigned.
- beta-D-Glucose 6-phosphate <-> D-fructose-6-phosphate in the cytosol. beta-D-Glucose 6-phosphate ketol-isomerase (EC 5.3.1.9), no gene assigned.
- Glyceraldehyde3-phosphate <-> Glycerone-phosphate in the cytosol. D-Glyceraldehyde-3-phosphate ketol-isomerase (EC 5.3.1.1), no gene assigned.
- H2O + NADP + Glyceraldehyde3-phosphate -> NADPH + 2 H+ + 3-Phosphoglycerate in the cytosol. D-glyceraldehyde 3-phosphate:NADP+ oxidoreductase (EC 1.2.1.9), no gene assigned.
- 2-Phospho-D-glycerate <-> 3-Phosphoglycerate in the cytosol. 2-Phospho-D-glycerate 2,3-phosphomutase (EC 5.4.2.1, 5.4.2.4), no gene assigned.
- NAD + Phosphate + Glyceraldehyde3-phosphate <-> NADH + 1,3-Bisphospho-D-glycerate in the cytosol. D-Glyceraldehyde-3-phosphate:NAD+ oxidoreductase(phosphorylating) (EC 1.2.1.12, 1.2.1.13, 1.2.1.59), no gene assigned.
- ADP + 1,3-Bisphospho-D-glycerate -> ATP + H+ + 3-Phosphoglycerate in the cytosol. ATP:3-phospho-D-glycerate 1-phosphotransferase (EC 2.7.2.3), no gene assigned.
- D-Glucose <-> beta-D-Glucose in the cytosol. alpha-D-Glucose 1-epimerase (EC 5.1.3.3), no gene assigned.
- ATP + beta-D-Glucose -> ADP + beta-D-Glucose 6-phosphate in the cytosol. ATP:D-glucose 6-phosphotransferase (EC 2.7.1.1, 2.7.1.2), no gene assigned.
- H2O + Arbutin-6P -> Quinol + beta-D-Glucose 6-phosphate in the cytosol. Arbutin 6-phosphate glucohydrolase (EC 3.2.1.86), no gene assigned.
- H2O + Salicin-6P -> beta-D-Glucose 6-phosphate + Saligenin in the cytosol. Salicin 6-phosphate glucohydrolase (EC 3.2.1.86), no gene assigned.
- D-Glucose + H+ + Protein N-pros-phosphohistidine -> D-glucose-6-phosphate + Protein histidine in the cytosol. Protein-N(pai)-phosphohistidine:sugar N(pai)-phosphotransferase (EC 2.7.1.69), no gene assigned.

Subsystem: Glycolysis / Gluconeogenesis